AGORA2 Helicobacter pylori Hp H 29: Drug metabolism
Organism: Helicobacter pylori Hp H 29
4 reactions and 1 gene.
Reactions are grouped by the subsystem they have in other AGORA2 strains.

- Chloramphenicol + H+ + NADPH ⇌ H2O + NADP+ + Nitrosochloramphenicol in the cytoplasm. Chloramphenicol Microbiota nitroreduction, encoded by 992042.3.719.peg.
- 4 H+ [cytoplasm] + 0.5 O2 [cytoplasm] + Ubiquinol-8 [cytoplasm] → H2O [cytoplasm] + 4 H+ [periplasm] + Ubiquinone-8 [cytoplasm]. Cytochrome Cbb3 oxidase (Ubiquinol), periplasmatic, no gene assigned.
- Clonazepam + 3 H+ + 3 NADPH ⇌ 7-Aminoclonazepam + 2 H2O + 3 NADP+ in the cytoplasm. Clonazepam Microbiota nitroreduction, encoded by 992042.3.719.peg.
- 3 H+ + 3 NADPH + Nitrazepam, Benzalin, Neozepam ⇌ 7-Amino Nitrozepam + 2 H2O + 3 NADP+ in the cytoplasm. Nitrazepam Microbiota nitroreduction, encoded by 992042.3.719.peg.